AGORA2 Klebsiella pneumoniae subsp pneumoniae KPNIH18: Terpenoid backbone biosynthesis
Organism: Klebsiella pneumoniae subsp pneumoniae KPNIH18
19 reactions and 18 genes.
Reactions are grouped by the subsystem they have in other AGORA2 strains.

reaction | equation | compartment | EC | gene rule | PMID
1-deoxy-D-xylulose 5-phosphate synthase | Glyceraldehyde 3-phosphate + H+ + Pyruvate -> CO2 + 1-deoxy-D-xylulose 5-phosphate | cytoplasm | 4.1.3.37 | 1128952.3.1174.peg | -
1-deoxy-D-xylulose reductoisomerase, reversible | 1-deoxy-D-xylulose 5-phosphate + H+ + NADPH <-> 2-C-methyl-D-erythritol 4-phosphate + NADP+ | cytoplasm | 1.1.1.267 | KPNIH18_RS09420 or WP_002889310.1 | -
2-C-methyl-D-erythritol 4-phosphate cytidylyltransferase | 2-C-methyl-D-erythritol 4-phosphate + CTP + H+ -> 4-(cytidine 5-diphospho)-2-C-methyl-D-erythritol + Diphosphate | cytoplasm | 2.7.7.60 | WP_004151063.1 or KPNIH18_RS23425 | -
4-(cytidine 5-diphospho)-2-C-methyl-D-erythritol kinase | 4-(cytidine 5-diphospho)-2-C-methyl-D-erythritol + ATP -> 2-phospho-4-(cytidine 5-diphospho)-2-C-methyl-D-erythritol + ADP + H+ | cytoplasm | 2.7.1.148 | KPNIH18_RS14815 | -
2-C-methyl-D-erythritol 2,4-cyclodiphosphate synthase | 2-phospho-4-(cytidine 5-diphospho)-2-C-methyl-D-erythritol -> 2-C-methyl-D-erythritol 2,4-cyclodiphosphate + CMP | cytoplasm | 4.6.1.12 | KPNIH18_RS23430 or WP_002915113.1 | -
2C-methyl-D-erythritol 2,4 cyclodiphosphate dehydratase | 2-C-methyl-D-erythritol 2,4-cyclodiphosphate + NADH -> 1-hydroxy-2-methyl-2-(E)-butenyl 4-diphosphate + H2O + NAD+ | cytoplasm | 1.17.7.1 | KPNIH18_RS07755 | -
1-hydroxy-2-methyl-2-(E)-butenyl 4-diphosphate reductase (dmpp) | 1-hydroxy-2-methyl-2-(E)-butenyl 4-diphosphate + H+ + NADH -> Dimethylallyl diphosphate + H2O + NAD+ | cytoplasm | 1.17.1.2 | KPNIH18_RS21210 or WP_002887979.1 | -
Dimethylallyl-diphosphate:aspulvinone-E dimethylallyltransferase | Aspulvinone E + 2 Dimethylallyl diphosphate <-> Aspulvinone H + 2 Diphosphate | cytoplasm | - | KPNIH18_RS11745 | -
4-hydroxy-3-methylbut-2-enyl diphosphate reductase (NADP), reversible | 1-hydroxy-2-methyl-2-(E)-butenyl 4-diphosphate + H+ + NADPH <-> Dimethylallyl diphosphate + H2O + NADP+ | cytoplasm | 1.17.1.2 | KPNIH18_RS21210 or WP_002887979.1 | -
dimethylallyl-diphosphate:leachianone-G 2-dimethylallyltransferase | Dimethylallyl diphosphate + Leachianone G <-> Diphosphate + Sophoraflavanone G | cytoplasm | - | KPNIH18_RS12985 | -
dimethylallyl-diphosphate:naringenin 8-dimethylallyltransferase | Dimethylallyl diphosphate + Naringenin <-> Flavaprenin + Diphosphate | cytoplasm | - | WP_002882914.1 or KPNIH18_RS10200 | -
1-hydroxy-2-methyl-2-(E)-butenyl 4-diphosphate reductase (ipdp) | 1-hydroxy-2-methyl-2-(E)-butenyl 4-diphosphate + H+ + NADH -> H2O + Isopentenyl diphosphate + NAD+ | cytoplasm | 1.17.1.2 | KPNIH18_RS21210 or WP_002887979.1 | -
geranylgeranyltranstransferase | 2-trans,6-trans,10-trans-geranylgeranyl diphosphate(3-) + Isopentenyl diphosphate -> all-trans-Pentaprenyl diphosphate + Diphosphate | cytoplasm | 2.5.1.81 | WP_002918380.1 or KPNIH18_RS25680 | -
trans-pentaprenyltranstransferase | Isopentenyl diphosphate + all-trans-Pentaprenyl diphosphate -> all-trans-Hexaprenyl diphosphate + Diphosphate | cytoplasm | 2.5.1.90 | KPNIH18_RS25680 or WP_002918380.1 | -
trans-hexaprenyltranstransferase | all-trans-Hexaprenyl diphosphate + Isopentenyl diphosphate -> all-trans-Heptaprenyl diphosphate + Diphosphate | cytoplasm | 2.5.1.30 | KPNIH18_RS25680 or WP_002918380.1 | -
all-trans-Heptaprenyltransferase | all-trans-Heptaprenyl diphosphate + Isopentenyl diphosphate -> all-trans-Octaprenyl diphosphate + Diphosphate | cytoplasm | 2.5.1.90 | KPNIH18_RS25680 or WP_002918380.1 | -
isopentenyl-diphosphateNAD(P)+ oxidoreductase | 1-hydroxy-2-methyl-2-(E)-butenyl 4-diphosphate + H+ + NADPH -> H2O + Isopentenyl diphosphate + NADP+ | cytoplasm | 1.17.1.2 | WP_002887979.1 or KPNIH18_RS21210 | -
S-prenyl-L-cysteine:oxygen oxidoreductase | H2O + O2 + Prenyl-L-cysteine -> L-cysteine + Hydrogen peroxide + Prenal | cytoplasm | - | WP_002886721.1 | -
solanesyl-diphosphate:4-hydroxybenzoate nonaprenyltransferase | 4-hydroxybenzoate + all-trans-Nonaprenyl diphosphate; solanesyl diphosphate <-> Nonaprenyl-4-hydroxybenzoate + Diphosphate | cytoplasm | - | KPNIH18_RS11745 | -